Exchange/demand reaction in Salmonella enterica subsp enterica serovar Agona str 53 F 08
Subsystem of AGORA2 Salmonella enterica subsp enterica serovar Agona str 53 F 08, a genome-scale metabolic model of Salmonella enterica subsp enterica serovar Agona str 53 F 08, version 2.01. It holds 226 reactions and 110 genes.

- ATP + H2O => ADP + H+ + phosphate in the cytosol. Demand for ATP, Cytosolic, no gene assigned.
- => DNA replication in the cytosol. DNA replication, encoded by SA53_RS23970 and SA53_RS10985 and (WP_000072046.1 or SA53_RS24280) and (WP_000059093.1 or SA53_RS24295) and SA53_RS10950 and unknown genes and SA53_RS14215 and SA53_RS22860 and SA53_RS17305 and (SA53_RS15150 or WP_001281271.1) and SA53_RS20125 and unknown genes and (SA53_RS23145 or WP_000918865.1) and unknown gene and SA53_RS27045 and SA53_RS24290 and SA53_RS22540 and unknown gene and SA53_RS08335 and SA53_RS09085.
- => Protein biosynthesis in the cytosol. Protein biosynthesis, encoded by SA53_RS27735 and SA53_RS27710 and SA53_RS06375 and SA53_RS11990 and SA53_RS23140 and SA53_RS27690 and SA53_RS27700 and (SA53_RS08260 or SA53_RS22855) and SA53_RS27740 and (SA53_RS06855 or SA53_RS08265) and SA53_RS25665 and SA53_RS27685 and SA53_RS27715 and SA53_RS08595 and SA53_RS11995 and unknown gene and SA53_RS25265 and SA53_RS27705 and SA53_RS27990 and SA53_RS27785 and SA53_RS23765 and SA53_RS27780 and SA53_RS26900 and SA53_RS24300 and SA53_RS27665 and SA53_RS13425 and SA53_RS27725 and SA53_RS27795 and SA53_RS23560 and SA53_RS27695 and SA53_RS27985 and SA53_RS27760 and SA53_RS09225 and SA53_RS20825 and SA53_RS26150 and SA53_RS27730 and SA53_RS15935 and SA53_RS19155 and SA53_RS13070 and SA53_RS17005 and (SA53_RS27825 or WP_001285165.1) and SA53_RS21695 and unknown gene and SA53_RS25680 and unknown gene and SA53_RS27995 and SA53_RS07850 and SA53_RS25670 and SA53_RS12005 and SA53_RS26160 and SA53_RS27720 and (SA53_RS26730 or SA53_RS27640) and SA53_RS27750 and SA53_RS27120 and SA53_RS11985 and SA53_RS13430 and unknown gene and SA53_RS27765 and SA53_RS15895 and SA53_RS27670 and SA53_RS27020 and SA53_RS27680 and SA53_RS17020 and SA53_RS23565 and SA53_RS27755 and SA53_RS21690 and SA53_RS23760 and SA53_RS13075 and SA53_RS27745 and SA53_RS09095 and SA53_RS06050 and SA53_RS27775 and SA53_RS11480 and SA53_RS10280 and SA53_RS27675 and SA53_RS14685 and SA53_RS12000.
- => RNA transcription in the cytosol. RNA transcription, encoded by SA53_RS27980 and unknown gene and SA53_RS23115 and SA53_RS17010 and unknown gene and SA53_RS27975 and (SA53_RS23150 or WP_001120159.1) and unknown gene and SA53_RS05490 and (WP_001031038.1 or SA53_RS23490) and SA53_RS07680 and (WP_000239725.1 or SA53_RS24305) and SA53_RS27790.
Boundary reactions, cytosol, leaves the system: 4-Hydroxy-benzyl alcohol; 5-deoxyribose; 5-Methylthio-D-ribose; S-Adenosyl-4-methylthio-2-oxobutanoate; Hydroquinone; Sodium; Biotin; 5-Deoxyadenosine; [ThiS protein].
Boundary reactions, cytosol, both ways: 4,5-dihydroxy-2,3-pentanedione; Produced biomass; Peptidoglycan polymer (n-1 subunits); 5,6-Dimethylbenzimidazole; Sulfur; Thiocarboxy-[ThiS protein].
Boundary reactions, extracellular space, both ways: (S)-propane-1,2-diol; 1,5-Diaminopentane; 2-Dehydro-3-deoxy-D-gluconate; 2-Demethylmenaquinone 8; (3,4-dihydroxyphenyl)acetate; L-dopa; 3-Hydroxyphenylacetate; 4-Aminobutanoate; 5-Aminosalicylic Acid (Mesalamine); 5-Fluorouracil; 7-Aminoclonazepam; chenodeoxycholate; Acetate; N-Acetyl-5-Aminosalicylic Acid; Acetaldehyde; N-acetyl-D-glucosamine; N-Acetylisoniazid; N-acetylneuraminate; Adenine; Adenosine; Adenosylcobalamin; 2-Oxoglutarate; D-alanine; L-alanine; L-alanyl-L-aspartate; L-alanyl-L-glutamine; L-alanyl-L-glutamate; L-alanylglycine; L-alanyl-L-histidine; L-alanyl-L-leucine; L-alanyl-L-threonine; Allantoin; 7-Amino Nitrozepam; L-arabinose; Arabinotriose; Arbutin; L-arginine; L-aspartate; benzoate; Benzamide; calcium(2+); Cob(I)alamin; Cob(II)alamin; Cadmium; L-cysteinylglycine; Chloramphenicol; Cholate; Citrate; Chloride; Carbon dioxide; Co2+; L-Carnitine; cytosine; crotonobetaine; Cu2+; L-cysteine; Cytidine; Clonazepam; 2-deoxyadenosine; deoxycholic acid; Deoxycytidine; Gemcitabine; 2,2-Difluorodeoxyuridine; glycochenodeoxycholate; Deoxyguanosine; Deoxyinosine; Dimethyl sulfide; Dimethyl sulfoxide; Dopamine; 2-deoxy-D-ribose; Deoxyuridine; Ethanolamine; Ethanol; 5-Fluorocytosine; Fe2+; Fe3+; Ferrichrome; Formate; D-Fructose; L-Fucose 1-phosphate; L-fucose; Fumarate; D-Glucose 6-phosphate; D-Galactose; D-Galactarate; galactitol; D-Galacturonate; D-Glucosamine; gamma-butyrobetaine; glycolaldehyde; glycocholate; D-glucose; D-gluconate; D-glucarate(2-); D-glucuronate; L-glutamine; L-glutamate; Glycine; Glycyl-L-asparagine; Glycyl-L-aspartate; glycine betaine; Glycerol; Glycerol 3-phosphate; Gly-Cys; Glycyl-L-glutamine; Glycyl-L-glutamate; Glycylleucine; Glycyl-L-methionine; Glycylphenylalanine; Glycylproline; Glycyl-L-tyrosine; Guanosine; proton; Water; Hydrogen sulfide; Hexadecanoate (n-C16:0); Hg2+; L-histidine; Hypoxanthine; L-Idonate; L-isoleucine; myo-inositol; Inosine; Isoniazid; potassium; D-lactate; L-lactate; L-leucine; L-lysine; L-malate; Maltose; Maltohexaose; maltotriose; D-Mannose; D-Mannose 6-phosphate; mannotriose (beta-1,4); Melibiose; methanol; D-Methionine; L-methionine; L-methionyl-L-alanine; L-methionine-R-sulfoxide; L-Methionine Sulfoxide; magnesium; Mn2+; D-Mannitol; Menaquinone 8; Sodium; Nitrosochloramphenicol; Ammonium.
Boundary reactions, extracellular space, both ways: nickel; NMN; Nitrite; Nitrate; Nitrazepam, Benzalin, Neozepam; O2; Oxaloacetate; octadecanoate (n-C18:0); Ornithine; oxalate(2-); Lead; p-Cresol; L-phenylalanine; Protoheme; hydrogenphosphate; Pimelate; (R)-Pantothenate; Propionate; Diphosphate; Phenylpropanoate; L-proline; Putrescine; Pyruvate; D-ribose; L-Rhamnose; Salicin; D-glucitol; selenate; selenite; D-serine; L-serine; Siroheme; sulfate; Spermidine; Succinate; Sucrose; Taurine; taurocholate; taurochenodeoxycholate; Taurodeoxycholic acid; Thiamin; L-threonine; Thymidine; trimethylamine; Trimethylamine N-oxide; Trehalose; L-tryptophan; thiosulfate(2-); tetradecanoate (n-C14:0); L-tyrosine; uracil; Uridine; L-valine; Xanthine; xanthosine; aldehydo-D-xylose; Zinc.